Cardiolipin Biosynthesis CL(i-12:0/i-24:0/i-19:0/i-22:0) (SMP0054864, PW055772)

Organism: Homo sapiens
Category: Disease

Steps
1. NADH + Dihydroxyacetone phosphate + Hydrogen Ion => NAD + Glycerol 3-phosphate; catalysed by Glycerol-3-phosphate dehydrogenase [NAD(+)], cytoplasmic (GPD1)
2. Isododecanoyl-CoA + Glycerol 3-phosphate => Coenzyme A + LPA(i-12:0/0:0); catalysed by Glycerol-3-phosphate acyltransferase 1, mitochondrial (GPAM)
3. LPA(i-12:0/0:0) + Isotetracosanoyl-CoA => Coenzyme A + PA(i-12:0/i-24:0); catalysed by 1-acyl-sn-glycerol-3-phosphate acyltransferase epsilon (AGPAT5)
4. PA(i-12:0/i-24:0) + Cytidine triphosphate => CDP-DG(i-12:0/i-24:0) + Pyrophosphate; catalysed by Phosphatidate cytidylyltransferase 2 (CDS2); EC 2.7.7.41
5. CDP-DG(i-12:0/i-24:0) + Glycerol 3-phosphate => Cytidine monophosphate + PGP(i-12:0/i-24:0); catalysed by CDP-diacylglycerol--glycerol-3-phosphate 3-phosphatidyltransferase, mitochondrial (PGS1); EC 2.7.8.5
6. Water + PGP(i-12:0/i-24:0) => PG(i-12:0/i-24:0) + Phosphate; catalysed by Phosphatidylglycerophosphatase and protein-tyrosine phosphatase 1 (PTPMT1)
7. PG(i-12:0/i-24:0) + CDP-DG(i-19:0/i-22:0) => Cytidine monophosphate + CL(i-12:0/i-24:0/i-19:0/i-22:0); catalysed by Cardiolipin synthase (CRLS1)

Linked pathways
Glycolysis via Dihydroxyacetone phosphate

Proteins
Phosphatidate cytidylyltransferase 2 (CDS2, O95674); Cardiolipin synthase (CRLS1, Q9UJA2); CDP-diacylglycerol--glycerol-3-phosphate 3-phosphatidyltransferase, mitochondrial (PGS1, Q32NB8); Glycerol-3-phosphate acyltransferase 1, mitochondrial (GPAM, Q9HCL2); Glycerol-3-phosphate dehydrogenase [NAD(+)], cytoplasmic (GPD1, P21695); Phosphatidylglycerophosphatase and protein-tyrosine phosphatase 1 (PTPMT1, Q8WUK0); 1-acyl-sn-glycerol-3-phosphate acyltransferase epsilon (AGPAT5, Q9NUQ2)

Metabolites
CDP-DG(i-12:0/i-24:0); CDP-DG(i-19:0/i-22:0); CL(i-12:0/i-24:0/i-19:0/i-22:0); Coenzyme A; Cytidine monophosphate; Cytidine triphosphate; Dihydroxyacetone phosphate; Glycerol 3-phosphate; Hydrogen Ion; Isododecanoyl-CoA; Isotetracosanoyl-CoA; LPA(i-12:0/0:0); NAD; NADH; PA(i-12:0/i-24:0); PG(i-12:0/i-24:0); PGP(i-12:0/i-24:0); Phosphate; Pyrophosphate; Water

Summary
Cardiolipin (CL) is an important component of the inner mitochondrial membrane where it constitutes about 20% of the total lipid composition. It is essential for the optimal function of numerous enzymes that are involved in mitochondrial energy metabolism. (Wikipedia) Cardiolipin biosynthesis occurs mainly in the mitochondria, but there also exists an alternative synthesis route for CDP-diacylglycerol that takes place in the endoplasmic reticulum. This second route may supplement this pathway. All membrane-localized enzymes are coloured dark green in the image. First, dihydroxyacetone phosphate (or glycerone phosphate) from glycolysis is used by the cytosolic enzyme glycerol-3-phosphate dehydrogenase [NAD(+)] to synthesize sn-glycerol 3-phosphate. Second, the mitochondrial outer membrane enzyme glycerol-3-phosphate acyltransferase esterifies an acyl-group to the sn-1 position of sn-glycerol 3-phosphate to form 1-acyl-sn-glycerol 3-phosphate (lysophosphatidic acid or LPA). Third, the enzyme 1-acyl-sn-glycerol-3-phosphate acyltransferase converts LPA into phosphatidic acid (PA or 1,2-diacyl-sn-glycerol 3-phosphate) by esterifying an acyl-group to the sn-2 position of the glycerol backbone. PA is then transferred to the inner mitochondrial membrane to continue cardiolipin synthesis. Fourth, magnesium-dependent phosphatidate cytidylyltransferase catalyzes the conversion of PA into CDP-diacylglycerol. Fifth, CDP-diacylglycerol--glycerol-3-phosphate 3-phosphatidyltransferase synthesizes phosphatidylglycerophosphate (PGP). Sixth, phosphatidylglycerophosphatase and protein-tyrosine phosphatase dephosphorylates PGP to form phosphatidylglycerol (PG). Last, cardiolipin synthase catalyzes the synthesis of cardiolipin by transferring a phosphatidyl group from a second CDP-diacylglycerol to PG. It requires a divalent metal cation cofactor. Newly synthesized cardiolipins undergo remodeling, a process carried out by the enzyme tafazzin. A mutated tafazzin gene disrupts this post-synthetic remodeling and causes Barth syndrome (BTHS), an X-linked human disease (PMID: 16973164). BTHS patients seem to lack acyl specificity and consequently, many potential cardiolipin species can exist (PMID: 16226238).

References
PMID 16678169, PMID 21173190, PMID 22409430, PMID 18238778, PMID 16460752, PMID 24549054, PMID 7772607, PMID 14702039, PMID 17974005